One subsystem of AGORA2 Escherichia coli KTE79, a genome-scale metabolic model of Escherichia coli KTE79, version 2.01: 3 reactions and 7 genes.

1. 3-Sulfoalanine Carboxy-Lyase, EC 4.1.1.15, 4.1.1.29
   L-cysteate(1-) + proton => Carbon dioxide + Taurine  (cytosol)
   Genes: WP_000978644.1 or WP_001295380.1

2. L-arginine:taurine amidinotransferase
   L-arginine + Taurine <=> Ornithine + Taurocyamine  (cytosol)
   Genes: A1UU_RS15000 or A1UU_RS00690 or A1UU_RS12575 or A1UU_RS08630

3. Hypotaurine:NAD+ Oxidoreductase
   Water + Hypotaurine + Nicotinamide adenine dinucleotide <=> proton + Nicotinamide adenine dinucleotide - reduced + Taurine  (cytosol)
   Genes: WP_000160811.1

Genes: WP_000978644.1, WP_001295380.1, A1UU_RS15000, A1UU_RS00690, A1UU_RS12575, A1UU_RS08630, WP_000160811.1

Subsystem: Taurine and hypotaurine metabolism